A KEGG organism pathway
Organism: Streptococcus pneumoniae SPNA45 (serotype 3) (Prokaryotes > Bacteria > Bacilli > Streptococcus)
Derived from the reference map by orthology, which does not show that the pathway is active here.

## Genes
SPNA45_00210: putative preprotein translocase SecE subunit [K03073]
secG (SPNA45_01272): Preprotein translocase subunit SecG [K03075]
secY (SPNA45_01802): preprotein translocase SecY subunit [K03076]
SPNA45_00192: putative exported protein [K03210]
SPNA45_01711: putative membrane protein [K03210]
SPNA45_00180: membrane protein OxaA 1 precursor [K03217]
SPNA45_00242: membrane protein OxaA 2 precursor [K03217]
secA (SPNA45_00541): putative preprotein SecA subunit [K03070; EC 7.4.2.8]
ftsY (SPNA45_00945): putative signal recognition particle 54 FtsY [K03110]
ffh (SPNA45_00897): signal recognition particle protein [K03106; EC 3.6.5.4]

Name of this pathway: Bacterial secretion system - Streptococcus pneumoniae SPNA45 (serotype 3)
KEGG pathway snu03070
Class: Environmental Information Processing > Membrane transport

Gram-negative bacteria secrete a wide range of proteins whose functions include biogenesis of organelles, such as pilli and flagella, nutrient acquisition, virulence, and efflux of drugs and other toxins. Six distinct secretion systems have been shown to mediate protein export through the inner and outer membranes of Gram-negative bacteria. These pathways are highly conserved throughout the Gram-negative bacterial species. In Gram-positive bacteria, secreted proteins are commonly translocated across the single membrane by the Sec pathway or the two-arginine (Tat) pathway.
